bin42.mdl (vicru93/Community-scale-metabolic-modelling-in-AD): genome-scale metabolic model of an organism or community that the file does not name
File bin42.mdl.xml in the GitHub repository vicru93/Community-scale-metabolic-modelling-in-AD.

The model has 969 reactions, 964 metabolites and 1040 genes. Metabolites by compartment: cytosol 874, extracellular space 90.
The model file names no subsystems; reactions are grouped by the subsystem or pathway that their identifiers have in BiGG, VMH, KEGG or MetaCyc, so a group may be only a fragment of its pathway.

Subsystems (reactions, genes):
- Exchange and demand reactions: 92, 0
- Reactions with no subsystem: 91, 248
- Purine metabolism: 56, 54
- Pyrimidine metabolism: 50, 48
- Transport: 48, 29
- Fatty acid biosynthesis: 34, 42
- Glycerophospholipid metabolism: 31, 21
- Arginine and proline metabolism: 20, 25
- Galactose metabolism: 19, 50
- Phenylalanine, tyrosine and tryptophan biosynthesis: 19, 32
- Glycine, serine and threonine metabolism: 19, 44
- Lipopolysaccharide biosynthesis: 18, 30
- Porphyrin and chlorophyll metabolism: 18, 9
- Glycolysis / Gluconeogenesis: 17, 35
- Folate biosynthesis: 16, 20
- Alanine, aspartate and glutamate metabolism: 15, 43
- Cysteine and methionine metabolism: 14, 21
- Nicotinate and nicotinamide metabolism: 14, 17
- Valine, leucine and isoleucine biosynthesis: 14, 18
- Lysine biosynthesis: 14, 16
- Ubiquinone and other terpenoid-quinone biosynthesis: 13, 9
- Fructose and mannose metabolism: 12, 20
- Pentose phosphate pathway: 12, 33
- Transport, Inner Membrane: 12, 9
- Pentose and glucuronate interconversions: 11, 15
- Histidine metabolism: 11, 17
- Terpenoid backbone biosynthesis: 11, 12
- One carbon pool by folate: 10, 11
- Inorganic Ion Transport and Metabolism: 10, 32
- Pantothenate and CoA biosynthesis: 9, 11
- Riboflavin metabolism: 9, 7
- Fatty Acid Degradation: 9, 4
- Citrate cycle (TCA cycle): 8, 14
- Transport, extracellular: 8, 2
- Amino sugar and nucleotide sugar metabolism: 8, 22
- Thiamine metabolism: 8, 12
- Streptomycin biosynthesis: 7, 30
- Cofactor and Prosthetic Group Biosynthesis: 7, 4
- Peptidoglycan biosynthesis: 6, 8
- Vitamin B6 metabolism: 6, 10
- Fatty acid elongation: 6, 2
- Cell Envelope Biosynthesis: 6, 8
- Starch and sucrose metabolism: 6, 9
- Pyruvate metabolism: 6, 14
- Alternate Carbon Metabolism: 5, 24
- Valine, leucine and isoleucine degradation: 5, 6
- Transport, Outer Membrane Porin: 5, 6
- biotin biosynthesis I: 5, 15
- Transport, Mitochondrial: 5, 0
- Oxidative Phosphorylation: 4, 4
- Murein Recycling: 4, 2
- Propanoate metabolism: 4, 12
- Cysteine Metabolism: 3, 6
- Methane metabolism: 3, 4
- Glyoxylate and dicarboxylate metabolism: 3, 3
- Sulfur metabolism: 3, 5
- Nitrogen metabolism: 3, 2
- D-Glutamine and D-glutamate metabolism: 3, 6
- Glycerolipid metabolism: 3, 6
- beta-Alanine metabolism: 3, 6
- staphyloxanthin biosynthesis: 3, 1
- Amino Acid Metabolism: 2, 4
- superpathway of chorismate metabolism: 2, 3
- Tyrosine metabolism: 2, 6
- Taurine and hypotaurine metabolism: 2, 6
- Inositol phosphate metabolism: 2, 2
- Phenylalanine metabolism: 2, 9
- Carbon fixation in photosynthetic organisms: 2, 8
- Biotin metabolism: 2, 1
- Lysine degradation: 2, 4
- Fatty acid activation: 2, 12
- Glutathione metabolism: 2, 3
- adenosylcobalamin biosynthesis II (aerobic): 2, 1
- D-Alanine metabolism: 2, 6
- Butanoate metabolism: 2, 14
- long-chain fatty acid activation: 2, 12
- Nucleotide Salvage Pathway: 2, 2
- superpathway of (Kdo)2-lipid A biosynthesis: 1, 2
- Lipid A-core biosynthesis (E. coli K-12): 1, 2
- D-arabinose degradation II: 1, 1
- Selenoamino acid metabolism: 1, 2
- Steroid hormone biosynthesis: 1, 2
- L-lysine biosynthesis I: 1, 2
- Purine and Pyrimidine Biosynthesis: 1, 2
- superoxide radicals degradation: 1, 2
- choline-O-sulfate degradation: 1, 6
- rubber biosynthesis: 1, 2
- heterolactic fermentation: 1, 2
- aerobic respiration I (cytochrome c): 1, 4
- acetoin degradation: 1, 4
- enterobacterial common antigen biosynthesis: 1, 2
- hydrogen oxidation III (anaerobic, NADP): 1, 2
- TCA cycle: 1, 2
- Nucleotide Metabolism: 1, 2
- Aminobenzoate degradation: 1, 4
- 9-decynoate biosynthesis: 1, 6
- sedoheptulose bisphosphate bypass: 1, 2
- pentose phosphate pathway (oxidative branch) I: 1, 2
- pyruvate fermentation to acetate and lactate I: 1, 6
- S-methyl-5'-thioadenosine degradation III: 1, 1
- superpathway of branched chain amino acid biosynthesis: 1, 2
- superpathway of fucose and rhamnose degradation: 1, 2
- thiamine diphosphate biosynthesis I (E. coli): 1, 4
- Carotenoid biosynthesis: 1, 1
- methylerythritol phosphate pathway I: 1, 2
- UDP-N-acetyl-beta-L-fucosamine biosynthesis: 1, 2
- lipoate biosynthesis and incorporation III (Bacillus): 1, 2
- Entner-Doudoroff pathway III (semi-phosphorylative): 1, 2
- thioredoxin pathway: 1, 2
- glycogen degradation I: 1, 2
- thiazole component of thiamine diphosphate biosynthesis I: 1, 3
- Tryptophan metabolism: 1, 0
- aminopropanol phosphate biosynthesis II: 1, 0
- L-lysine degradation VII: 1, 0
- Teichoic acid biosynthesis: 1, 0
- Fatty Acid Metabolism: 1, 0
- Citric Acid Cycle: 1, 0
- ophiobolin F biosynthesis: 1, 0
- Quinone Biosynthesis: 1, 0
- Channel-type facilitator: 1, 0

Biomass reaction GramNegativeBiomass: 0.0121667 DNA + 0.544167 Protein + 0.191167 mRNA + 0.00160004 CoA + 0.00160004 ACP + 0.00160004 NAD + 0.00160004 NADP + 0.00160004 K+ + 0.00160004 Mg + 0.00160004 fe3 + 0.00160004 Ca2+ + 0.00160004 Cl- + 0.00160004 Co2+ + 0.00160004 Cu2+ + 0.00160004 FAD + 0.00160004 Fe2+ + 0.00160004 Mn2+ + 0.00160004 Sulfate + 0.00160004 Zn2+ + 0.00160004 Pyridoxal phosphate + 0.00160004 Riboflavin + 0.00160004 S-Adenosyl-L-methionine + 0.00160004 10-Formyltetrahydrofolate + 0.00160004 Tetrahydrofolate + 0.00160004 5-Methyltetrahydrofolate + 0.00160004 GSH + 0.00160004 Heme + 0.00160004 Siroheme + 0.00160004 Spermidine + 0.00160004 Putrescine + 0.00160004 TPP + 0.00160004 Ubiquinone-8 + 0.00160004 2-Demethylmenaquinone 8 + 0.00160004 Menaquinone 8 + 0.00160004 Calomide + 0.0248035 Stearoylcardiolipin (B. subtilis) + 0.0248035 Phosphatidylglycerol dioctadecanoyl + 0.0248035 phosphatidylethanolamine dioctadecanoyl + 0.0320793 Lauroyl-KDO2-lipid IV(A) + 0.0320793 Bactoprenyl diphosphate + 0.0320793 Peptidoglycan polymer (n subunits) + 40 ATP + 40 H2O => 0.00160004 apo-ACP + 39.9984 Phosphate + 0.00160004 Dimethylbenzimidazole + 0.00160004 Cobinamide + 0.0320793 Peptidoglycan polymer (n-1 subunits) + 40 ADP + 40 H+ + Biomass